Cardiolipin Biosynthesis CL(20:2(11Z,14Z)/20:5(5Z,8Z,11Z,14Z,17Z)/22:6(4Z,7Z,10Z,13Z,16Z,19Z)/20:4(5Z,8Z,11Z,14Z)) (SMP0337592)

Organism: Mus musculus
Category: Metabolite Pathway / Metabolic

Reactions among these elements:
1. Dihydroxyacetone phosphate + NADH => Glycerol 3-phosphate + NAD; enzyme: Glycerol-3-phosphate dehydrogenase [NAD(+)], cytoplasmic (Gpd1)
2. Eicosadienoyl-CoA + Glycerol 3-phosphate => Coenzyme A + LysoPA(20:2(11Z,14Z)/0:0); enzyme: Glycerol-3-phosphate acyltransferase (Gpam)
3. LysoPA(20:2(11Z,14Z)/0:0) + Eicosapentaenoyl-CoA => Coenzyme A + PA(20:2(11Z,14Z)/20:5(5Z,8Z,11Z,14Z,17Z)); enzyme: 1-Acyl-sn-glycerol-3-phosphate acyltransferase epsilon

Proteins:
Glycerol-3-phosphate dehydrogenase [NAD(+)], cytoplasmic (Gpd1, P13707); Glycerol-3-phosphate dehydrogenase [NAD(+)], cytoplasmic (Gpd1, Q5DTS5); 1-Acyl-sn-glycerol-3-phosphate acyltransferase epsilon (Agpat5, Q9D1E8); 1-acyl-sn-glycerol-3-phosphate acyltransferase epsilon (Agpat5, Q8CGN6); Phosphatidate cytidylyltransferase 2 (Cds2, Q99L43); Phosphatidate cytidylyltransferase 2 (Cds2, Q6NSU1); CDP-diacylglycerol--glycerol-3-phosphate 3-phosphatidyltransferase, mitochondrial (Pgs1, Q8BHF7); CDP-diacylglycerol--glycerol-3-phosphate 3-phosphatidyltransferase, mitochondrial (Pgs1, Q8R4R7); Phosphatidylglycerophosphatase and protein-tyrosine phosphatase 1 (Ptpmt1, Q66GT5); Phosphatidylglycerophosphatase and protein-tyrosine phosphatase 1 (Ptpmt1, Q9D622); Glycerol-3-phosphate acyltransferase; Cardiolipin synthase

Genes in the diagram:
Gpam, Crls1

Metabolites:
CDP-DG(22:6(4Z,7Z,10Z,13Z,16Z,19Z)/20:4(5Z,8Z,11Z,14Z)); Coenzyme A; Cytidine monophosphate; Cytidine triphosphate; Dihydroxyacetone phosphate; Eicosadienoyl-CoA; Eicosapentaenoyl-CoA; Glycerol 3-phosphate; Hydrogen Ion; LysoPA(20:2(11Z,14Z)/0:0); NAD; NADH; PA(20:2(11Z,14Z)/20:5(5Z,8Z,11Z,14Z,17Z)); PG(16:0/16:0); Phosphate; Pyrophosphate; Water

Description:
Cardiolipin (CL) is an important component of the inner mitochondrial membrane where it constitutes about 20% of the total lipid composition. It is essential for the optimal function of numerous enzymes that are involved in mitochondrial energy metabolism (Wikipedia). Cardiolipin biosynthesis occurs mainly in the mitochondria, but there also exists an alternative synthesis route for CDP-diacylglycerol that takes place in the endoplasmic reticulum. This second route may supplement this pathway. All membrane-localized enzymes are coloured dark green in the image. First, dihydroxyacetone phosphate (or glycerone phosphate) from glycolysis is used by the cytosolic enzyme glycerol-3-phosphate dehydrogenase [NAD(+)] to synthesize sn-glycerol 3-phosphate. Second, the mitochondrial outer membrane enzyme glycerol-3-phosphate acyltransferase esterifies an acyl-group to the sn-1 position of sn-glycerol 3-phosphate to form 1-acyl-sn-glycerol 3-phosphate (lysophosphatidic acid or LPA). Third, the enzyme 1-acyl-sn-glycerol-3-phosphate acyltransferase converts LPA into phosphatidic acid (PA or 1,2-diacyl-sn-glycerol 3-phosphate) by esterifying an acyl-group to the sn-2 position of the glycerol backbone. PA is then transferred to the inner mitochondrial membrane to continue cardiolipin synthesis. Fourth, magnesium-dependent phosphatidate cytidylyltransferase catalyzes the conversion of PA into CDP-diacylglycerol. Fifth, CDP-diacylglycerol--glycerol-3-phosphate 3-phosphatidyltransferase synthesizes phosphatidylglycerophosphate (PGP). Sixth, phosphatidylglycerophosphatase and protein-tyrosine phosphatase dephosphorylates PGP to form phosphatidylglycerol (PG). Last, cardiolipin synthase catalyzes the synthesis of cardiolipin by transferring a phosphatidyl group from a second CDP-diacylglycerol to PG. It requires a divalent metal cation cofactor.

References:
PMID 3027100, PMID 3755721, PMID 3015943, PMID 1721057, PMID 16682971, PMID 16141072